One subsystem of Model_iJB785 (Doeme/ISB18), a genome-scale metabolic model of Synechococcus elongatus PCC 7942 = FACHB-805: 4 reactions and 6 genes.

1. Chorismate pyruvate lyase, EC 4.1.3.40
   Chorismate => 4-Hydroxybenzoate + Pyruvate  (cytosol)
   Genes: Synpcc7942_0091

2. Hydroxybenzoate nonaprenyltransferase
   4-Hydroxybenzoate + all-trans-Nonaprenyl diphosphate => Diphosphate + 3-Nonaprenyl-4-hydroxybenzoate  (cytosol)
   Genes: Synpcc7942_1964

3. Nonaprenyl-hydroxybenzoate decarboxylase
   H2O + S-Adenosyl-L-methionine + 3-Nonaprenyl-4-hydroxybenzoate + NAD+ => S-Adenosyl-L-homocysteine + CO2 + NADH + H+ + 2-Methyl-6-solanyl-1,4-benzoquinol  (cytosol)
   Genes: Synpcc7942_2588 and Synpcc7942_2055 and Synpcc7942_0135

4. S-adenosyl-L-methionine:2-methyl-6-solanyl-1,4-benzoquinol C3  methyltransferase
   2-Methyl-6-solanyl-1,4-benzoquinol + S-Adenosyl-L-methionine => S-Adenosyl-L-homocysteine + H+ + Plastoquinol-9  (cytosol)
   Genes: Synpcc7942_0596

Subsystem: Plastoquinol biosynthesis